beta-Alanine metabolism in Mycobacteroides abscessus ATCC 19977
Subsystem of KBase model GCF_000069185.1, a genome-scale metabolic model of Mycobacteroides abscessus ATCC 19977. It holds 6 reactions and 33 genes.
The model file names no subsystems; reactions are grouped by the subsystem or pathway that their identifiers have in BiGG, VMH, KEGG or MetaCyc, so a group may be only a fragment of its pathway.

1. 3-Oxopropanoate:NAD+ oxidoreductase (decarboxylating, CoA-acetylating), EC 1.2.1.18, 1.2.1.27
   NAD + CoA + 3-Oxopropanoate <-> NADH + CO2 + Acetyl-CoA  (cytosol)
   Genes: MAB_RS06190 and MAB_RS22030

2. L-Alanine:3-oxopropanoate aminotransferase, EC 2.6.1.18
   L-Alanine + 3-Oxopropanoate <-> Pyruvate + beta-Alanine  (cytosol)
   Genes: MAB_RS16865

3. 3-aminopropanal:NAD+ oxidoreductase, EC 1.2.1.-, 1.2.1.19, 1.2.1.3
   NADH + 2 H+ + beta-Alanine <-> H2O + NAD + 3-Aminopropanal  (cytosol)
   Genes: MAB_RS20970 and MAB_RS14735 and MAB_RS06335 and MAB_RS22705 and MAB_RS23310 and adh and adh and MAB_RS04320

4. (R)-Pantoate:beta-alanine ligase (AMP-forming), EC 6.3.2.1
   ATP + beta-Alanine + Pantoate -> PPi + AMP + 2 H+ + PAN  (cytosol)
   Genes: panC

5. 3-Hydroxypropionyl-CoA hydro-lyase, EC 4.2.1.116, 4.2.1.17
   3-Hydroxypropanoyl-CoA <-> H2O + Acrylyl-CoA  (cytosol)
   Genes: MAB_RS16990 and MAB_RS12565 and MAB_RS04730 and MAB_RS05115 and MAB_RS22445 and MAB_RS04380 and MAB_RS16625 and MAB_RS23225 and MAB_RS04390 and MAB_RS10530 and MAB_RS19540 and MAB_RS13890 and MAB_RS17150 and MAB_RS15835 and MAB_RS21110 and MAB_RS07705 and MAB_RS23135 and MAB_RS19550 and MAB_RS01740 and MAB_RS05005 and MAB_RS04740

6. L-aspartate 1-carboxy-lyase (beta-alanine-forming), EC 4.1.1.11, 4.1.1.15
   L-Aspartate + H+ -> CO2 + beta-Alanine  (cytosol)
   Genes: panD

Genes: MAB_RS06190, MAB_RS22030, MAB_RS16865, MAB_RS16990, MAB_RS12565, MAB_RS04730, MAB_RS05115, MAB_RS22445, MAB_RS04380, MAB_RS16625, MAB_RS23225, MAB_RS04390, MAB_RS10530, MAB_RS19540, MAB_RS13890, MAB_RS17150, MAB_RS15835, MAB_RS21110, MAB_RS07705, MAB_RS23135, MAB_RS19550, MAB_RS01740, MAB_RS05005, MAB_RS04740, panD, MAB_RS20970, MAB_RS14735, MAB_RS06335, MAB_RS22705, MAB_RS23310, adh, MAB_RS04320, panC